Path2Models BMID000000140475: Benzoxazinoid biosynthesis
Organism: Streptococcus pneumoniae (strain P1031)
1 reaction and 3 genes.
The model assigns no subsystems; reactions are grouped by the KEGG pathway of their KEGG reaction, so a group may be only a fragment of its pathway. Arrows are two-way because the pipeline did not curate directions.

1. (1S,2R)-1-C-(indol-3-yl)glycerol 3-phosphate D-glyceraldehyde-3-phosphate-lyase, EC 4.1.2.8, 4.2.1.20
   indole + D-glyceraldehyde 3-phosphate <=> (1S,2R)-1-C-(indol-3-yl)glycerol 3-phosphate(2-)  (intracellular)
   Genes: SPP_1819 or MetaCyc_GHE7_1783_MONOMER or MetaCyc_GHE7_1784_MONOMER
   KEGG R02340